One subsystem of KBase model GCF_000246855.1, a genome-scale metabolic model of Niastella koreensis GR20-10: 5 reactions and 5 genes.
The model file names no subsystems; reactions are grouped by the subsystem or pathway that their identifiers have in BiGG, VMH, KEGG or MetaCyc, so a group may be only a fragment of its pathway.

- ATP + Toxopyrimidine <-> ADP + H+ + 4-Amino-5-phosphomethyl-2-methylpyrimidine in the cytosol. ATP:4-amino-5-hydroxymethyl-2-methylpyrimidine 5-phosphotransferase (EC 2.7.1.49), encoded by NIAKO_RS17595. KEGG R03471.
- ATP + H+ + 4-Amino-5-phosphomethyl-2-methylpyrimidine <-> ADP + 4-Amino-2-methyl-5-diphosphomethylpyrimidine in the cytosol. ATP:4-amino-2-methyl-5-phosphomethylpyrimidine phosphotransferase (EC 2.7.4.7), encoded by NIAKO_RS17595. KEGG R04509.
- 4-Methyl-5--2-phosphoethyl-thiazole + 4-Amino-2-methyl-5-diphosphomethylpyrimidine <-> PPi + Thiamine phosphate in the cytosol. 2-methyl-4-amino-5-hydroxymethylpyrimidine-diphosphate:4-methyl-5-(2-phosphoethyl)-thiazole 2-methyl-4-aminopyridine-5-methenyltransferase (EC 2.5.1.3), encoded by NIAKO_RS17600 and NIAKO_RS17590. KEGG R03223.
- ATP + H+ + Thiamine phosphate <-> ADP + TPP in the cytosol. ATP:thiamin-phosphate phosphotransferase (EC 2.7.4.16), encoded by NIAKO_RS31110. KEGG R00617.
- Pyruvate + H+ + Glyceraldehyde3-phosphate -> CO2 + 1-deoxy-D-xylulose5-phosphate in the cytosol. 1-Deoxy-D-xylulose-5-phosphate pyruvate-lyase (carboxylating) (EC 2.2.1.7), encoded by NIAKO_RS28065. KEGG R05636.

Subsystem: Thiamine metabolism